A KEGG organism pathway
Organism: Aliisedimentitalea scapharcae (Prokaryotes > Bacteria > Alphaproteobacteria > Aliisedimentitalea) (part 2 of 2)
Genes are placed on KEGG's reference pathway by orthology. The organism may not use every step.

## Reaction sequence 15 (genes listed for only part of it)
(3) 5-Amino-6-(5'-phosphoribosylamino)uracil => 5-Amino-6-(5'-phospho-D-ribitylamino)uracil. 5-Amino-6-(5'-phospho-D-ribitylamino)uracil + NADP+ <=> 5-Amino-6-(5'-phosphoribosylamino)uracil + NADPH + H+ (R03458, EC 1.1.1.193). Catalysed by diaminohydroxyphosphoribosylaminopyrimidine deaminase / 5-amino-6-(5-phosphoribosylamino)uracil reductase: ribD.
(4) 5-Amino-6-(5'-phospho-D-ribitylamino)uracil => 5-Amino-6-(1-D-ribitylamino)uracil. Reaction R07280. No gene is listed for this step.
(5) New starting compound: D-Ribulose 5-phosphate => L-3,4-Dihydroxybutan-2-one 4-phosphate. D-Ribulose 5-phosphate <=> L-3,4-Dihydroxybutan-2-one 4-phosphate + Formate (R07281, EC 4.1.99.12). Catalysed by 3,4-dihydroxy 2-butanone 4-phosphate synthase / GTP cyclohydrolase II: ribB.
(6) 5-Amino-6-(1-D-ribitylamino)uracil + L-3,4-Dihydroxybutan-2-one 4-phosphate => 6,7-Dimethyl-8-(D-ribityl)lumazine. 5-Amino-6-(1-D-ribitylamino)uracil + L-3,4-Dihydroxybutan-2-one 4-phosphate <=> 6,7-Dimethyl-8-(D-ribityl)lumazine + 2 H2O + Orthophosphate (R04457, EC 2.5.1.78). Catalysed by 6,7-dimethyl-8-ribityllumazine synthase: QEZ52_01985, QEZ52_13210.
(7) 6,7-Dimethyl-8-(D-ribityl)lumazine => Riboflavin. 2 6,7-Dimethyl-8-(D-ribityl)lumazine <=> Riboflavin + 5-Amino-6-(1-D-ribitylamino)uracil (R00066, EC 2.5.1.9). Catalysed by riboflavin synthase: QEZ52_13225.
(8) Riboflavin => FMN. ATP + Riboflavin <=> ADP + FMN (R00549, EC 2.7.1.26). Catalysed by riboflavin kinase / FMN adenylyltransferase: QEZ52_08215.
(9) FMN => FAD. ATP + FMN <=> Diphosphate + FAD (R00161, EC 2.7.7.2). Catalysed by riboflavin kinase / FMN adenylyltransferase: QEZ52_08215.

## Reaction sequence 16 (genes listed for only part of it)
(1) GTP => 2,5-Diamino-6-(5-phospho-D-ribosylamino)pyrimidin-4(3H)-one. Reaction R00425 (ribA, ribB), as in step 1 of reaction sequence 15.
(2) 2,5-Diamino-6-(5-phospho-D-ribosylamino)pyrimidin-4(3H)-one => Dihydroneopterin phosphate. Reaction R11072. No gene is listed for this step.
(3) Dihydroneopterin phosphate => 7,8-Dihydroneopterin. Reaction R04621. No gene is listed for this step.
(4) 7,8-Dihydroneopterin => 6-(Hydroxymethyl)-7,8-dihydropterin. 7,8-Dihydroneopterin <=> Glycolaldehyde + 6-(Hydroxymethyl)-7,8-dihydropterin (R03504, EC 4.1.2.25). Catalysed by 7,8-dihydroneopterin aldolase/epimerase/oxygenase: QEZ52_07715.
(5) 6-(Hydroxymethyl)-7,8-dihydropterin => 6-Hydroxymethyl-7,8-dihydropterin diphosphate. ATP + 6-(Hydroxymethyl)-7,8-dihydropterin <=> AMP + 6-Hydroxymethyl-7,8-dihydropterin diphosphate (R03503, EC 2.7.6.3). Catalysed by 2-amino-4-hydroxy-6-hydroxymethyldihydropteridine diphosphokinase: folK (QEZ52_03390).
(6) From the product of step 4: 6-(Hydroxymethyl)-7,8-dihydropterin => Dihydropteroate. 6-(Hydroxymethyl)-7,8-dihydropterin + 4-Aminobenzoate <=> Dihydropteroate + H2O (R03066, EC 2.5.1.15). Catalysed by dihydropteroate synthase: folP (QEZ52_07720).
(7) From the product of step 5: 6-Hydroxymethyl-7,8-dihydropterin diphosphate => Dihydropteroate. 6-Hydroxymethyl-7,8-dihydropterin diphosphate + 4-Aminobenzoate <=> Diphosphate + Dihydropteroate (R03067, EC 2.5.1.15). Catalysed by dihydropteroate synthase: folP.
(8) Dihydropteroate => Dihydrofolate. ATP + Dihydropteroate + L-Glutamate <=> ADP + Orthophosphate + Dihydrofolate (R02237, EC 6.3.2.12, 6.3.2.17). Catalysed by dihydrofolate synthase / folylpolyglutamate synthase: QEZ52_19415.
(9) Dihydrofolate <=> Tetrahydrofolate. Tetrahydrofolate + NAD+ <=> Dihydrofolate + NADH + H+ (R00936, EC 1.5.1.3). Catalysed by dihydrofolate reductase: QEZ52_15750. Alternatively: Tetrahydrofolate + NADP+ <=> Dihydrofolate + NADPH + H+ (R00939, EC 1.5.1.3). Catalysed by dihydrofolate reductase: QEZ52_15750.

## Reaction sequence 17 (genes listed for only part of it)
(1) Chorismate <=> 4-Hydroxybenzoate. Reaction R01302. No gene is listed for this step.
(2) 4-Hydroxybenzoate + all-trans-Polyprenyl diphosphate => 4-Hydroxy-3-polyprenylbenzoate. all-trans-Polyprenyl diphosphate + 4-Hydroxybenzoate <=> 4-Hydroxy-3-polyprenylbenzoate + Diphosphate (R05000, EC 2.5.1.39). Catalysed by 4-hydroxybenzoate polyprenyltransferase: ubiA (QEZ52_04850).
(3) 4-Hydroxy-3-polyprenylbenzoate => 2-Polyprenylphenol. 2-Polyprenylphenol + CO2 <=> 4-Hydroxy-3-polyprenylbenzoate (R04985, EC 4.1.1.98). Catalysed by 4-hydroxy-3-polyprenylbenzoate decarboxylase: QEZ52_04005; flavin prenyltransferase: QEZ52_04010.
(4) 2-Polyprenylphenol => 2-Polyprenyl-6-hydroxyphenol. 2-Polyprenylphenol + Prephenate + Acceptor <=> 2-Polyprenyl-6-hydroxyphenol + Phenylpyruvate + CO2 + Reduced acceptor (R13439, EC 1.97.1.15). Catalysed by 2-(all-trans-polyprenyl)phenol 6-hydroxylase (prephenate) UbiU: QEZ52_03995; 2-(all-trans-polyprenyl)phenol 6-hydroxylase (prephenate) UbiV: QEZ52_03990.
(5) 2-Polyprenyl-6-hydroxyphenol => 2-Polyprenyl-6-methoxyphenol. 2-Polyprenyl-6-hydroxyphenol + S-Adenosyl-L-methionine <=> 2-Polyprenyl-6-methoxyphenol + S-Adenosyl-L-homocysteine (R08769, EC 2.1.1.222). Catalysed by 2-polyprenyl-6-hydroxyphenyl methylase / 3-demethylubiquinone-9 3-methyltransferase: ubiG (QEZ52_01525).
(6) 2-Polyprenyl-6-methoxyphenol => 2-Methoxy-6-all-trans-polyprenyl-1,4-benzoquinol. 2-Polyprenyl-6-methoxyphenol + Prephenate + Acceptor <=> 2-Methoxy-6-all-trans-polyprenyl-1,4-benzoquinol + Phenylpyruvate + CO2 + Reduced acceptor (R13440, EC 1.97.1.15). Catalysed by 2-(all-trans-polyprenyl)phenol 6-hydroxylase (prephenate) UbiU: QEZ52_03995; 2-(all-trans-polyprenyl)phenol 6-hydroxylase (prephenate) UbiV: QEZ52_03990.
(7) 2-Methoxy-6-all-trans-polyprenyl-1,4-benzoquinol => 5-Methoxy-2-methyl-3-(all-trans-polyprenyl)benzene-1,4-diol. S-Adenosyl-L-methionine + 2-Methoxy-6-all-trans-polyprenyl-1,4-benzoquinol <=> S-Adenosyl-L-homocysteine + 5-Methoxy-2-methyl-3-(all-trans-polyprenyl)benzene-1,4-diol (R09737, EC 2.1.1.201). Catalysed by demethylmenaquinone methyltransferase / 2-methoxy-6-polyprenyl-1,4-benzoquinol methylase: ubiE (QEZ52_20620).
(8) 5-Methoxy-2-methyl-3-(all-trans-polyprenyl)benzene-1,4-diol => 3-Demethylubiquinol. 5-Methoxy-2-methyl-3-(all-trans-polyprenyl)benzene-1,4-diol + Prephenate + Acceptor <=> 3-Demethylubiquinol + Phenylpyruvate + CO2 + Reduced acceptor (R13441, EC 1.97.1.15). Catalysed by 2-(all-trans-polyprenyl)phenol 6-hydroxylase (prephenate) UbiU: QEZ52_03995; 2-(all-trans-polyprenyl)phenol 6-hydroxylase (prephenate) UbiV: QEZ52_03990.
(9) 3-Demethylubiquinol => Ubiquinol. S-Adenosyl-L-methionine + 3-Demethylubiquinol <=> S-Adenosyl-L-homocysteine + Ubiquinol (R12657, EC 2.1.1.64). Catalysed by 2-polyprenyl-6-hydroxyphenyl methylase / 3-demethylubiquinone-9 3-methyltransferase: ubiG.

## Reaction sequence 18
(1) L-Glutamine => Carbamoyl phosphate. 2 ATP + L-Glutamine + HCO3- + H2O <=> 2 ADP + Orthophosphate + L-Glutamate + Carbamoyl phosphate (R00575, EC 6.3.5.5). Catalysed by carbamoyl-phosphate synthase large subunit: carB (QEZ52_08420); carbamoyl-phosphate synthase small subunit: carA (QEZ52_07780).
(2) Carbamoyl phosphate => N-Carbamoyl-L-aspartate. Carbamoyl phosphate + L-Aspartate <=> Orthophosphate + N-Carbamoyl-L-aspartate (R01397, EC 2.1.3.2). Catalysed by aspartate carbamoyltransferase catalytic subunit: QEZ52_04900.
(3) N-Carbamoyl-L-aspartate => (S)-Dihydroorotate. (S)-Dihydroorotate + H2O <=> N-Carbamoyl-L-aspartate (R01993, EC 3.5.2.3). Catalysed by dihydroorotase: pyrC (QEZ52_04885), pyrC (QEZ52_14210).
(4) (S)-Dihydroorotate => Orotate. (S)-Dihydroorotate + Quinone <=> Orotate + Hydroquinone (R01868, EC 1.3.5.2). Catalysed by dihydroorotate dehydrogenase: QEZ52_15370.
(5) Orotate + 5-Phospho-alpha-D-ribose 1-diphosphate => Orotidine 5'-phosphate. Orotidine 5'-phosphate + Diphosphate <=> Orotate + 5-Phospho-alpha-D-ribose 1-diphosphate (R01870, EC 2.4.2.10). Catalysed by orotate phosphoribosyltransferase: QEZ52_14215.
(6) Orotidine 5'-phosphate => UMP. Orotidine 5'-phosphate <=> UMP + CO2 (R00965, EC 4.1.1.23). Catalysed by orotidine-5'-phosphate decarboxylase: pyrF (QEZ52_20065).

## Reaction sequence 19 (genes listed for only part of it)
(1) D-Erythrose 4-phosphate <=> 4-Phospho-D-erythronate. Reaction R01825. No gene is listed for this step.
(2) 4-Phospho-D-erythronate <=> 2-Oxo-3-hydroxy-4-phosphobutanoate. Reaction R04210. No gene is listed for this step.
(3) 2-Oxo-3-hydroxy-4-phosphobutanoate <=> O-Phospho-4-hydroxy-L-threonine. O-Phospho-4-hydroxy-L-threonine + 2-Oxoglutarate <=> 2-Oxo-3-hydroxy-4-phosphobutanoate + L-Glutamate (R05085, EC 2.6.1.52). Catalysed by phosphoserine aminotransferase: QEZ52_00540.
(4) O-Phospho-4-hydroxy-L-threonine => 2-Amino-3-oxo-4-phosphonooxybutyrate. O-Phospho-4-hydroxy-L-threonine + NAD+ <=> 2-Amino-3-oxo-4-phosphonooxybutyrate + NADH + H+ (R05681, EC 1.1.1.262). Catalysed by 4-hydroxythreonine-4-phosphate dehydrogenase: pdxA (QEZ52_10730).
(5) 2-Amino-3-oxo-4-phosphonooxybutyrate => 3-Amino-2-oxopropyl phosphate. 2-Amino-3-oxo-4-phosphonooxybutyrate <=> 3-Amino-2-oxopropyl phosphate + CO2 (R07406, EC 1.1.1.262). Catalysed by 4-hydroxythreonine-4-phosphate dehydrogenase: pdxA.
(6) 3-Amino-2-oxopropyl phosphate => Pyridoxine phosphate. 3-Amino-2-oxopropyl phosphate + 1-Deoxy-D-xylulose 5-phosphate <=> Pyridoxine phosphate + Orthophosphate + 2 H2O (R05838, EC 2.6.99.2). Catalysed by pyridoxine 5-phosphate synthase: QEZ52_03410.
(7) Pyridoxine phosphate => Pyridoxal phosphate. Pyridoxine phosphate + Oxygen <=> Hydrogen peroxide + Pyridoxal phosphate (R00278, EC 1.4.3.5). Catalysed by pyridoxamine 5'-phosphate oxidase: pdxH (QEZ52_10175).

## Reaction sequence 20 (genes listed for only part of it)
(1) L-Tryptophan => L-Formylkynurenine. L-Tryptophan + Oxygen <=> L-Formylkynurenine (R00678, EC 1.13.11.11). Catalysed by tryptophan 2,3-dioxygenase: kynA (QEZ52_14725).
(2) L-Formylkynurenine => L-Kynurenine. Reaction R01959. No gene is listed for this step.
(3) L-Kynurenine => 3-Hydroxy-L-kynurenine. Reaction R01960. No gene is listed for this step.
(4) 3-Hydroxy-L-kynurenine => 3-Hydroxyanthranilate. 3-Hydroxy-L-kynurenine + H2O <=> 3-Hydroxyanthranilate + L-Alanine (R02668, EC 3.7.1.3). Catalysed by kynureninase: kynU (QEZ52_14720).
(5) 3-Hydroxyanthranilate => 2-Amino-3-carboxymuconate semialdehyde. Reaction R02665. No gene is listed for this step.
(6) 2-Amino-3-carboxymuconate semialdehyde => Quinolinate. Quinolinate + H2O <=> 2-Amino-3-carboxymuconate semialdehyde (R04293). Non-enzymatic.
(7) Quinolinate => Nicotinate D-ribonucleotide. Reaction R03348 (nadC), as in step 3 of reaction sequence 4.
(8) Nicotinate D-ribonucleotide => Deamino-NAD+. Reaction R03005 (QEZ52_17665), as in step 4 of reaction sequence 4.
(9) Deamino-NAD+ => NAD+. Reaction R00189 (QEZ52_17760), as in step 5 of reaction sequence 4.

## Reaction sequence 21 (genes listed for only part of it)
(1) Sulfur-carrier protein => Adenylyl-[sulfur-carrier protein]. Reaction R07459. No gene is listed for this step.
(2) Adenylyl-[sulfur-carrier protein] => Thiocarboxy-[sulfur-carrier protein]. Reaction R07461. No gene is listed for this step.
(3) New starting compound: Glycine => Iminoglycine. Glycine + Oxygen <=> Iminoglycine + Hydrogen peroxide (R07463, EC 1.4.3.19). Catalysed by glycine oxidase: QEZ52_06655, QEZ52_17950.
(4) 1-Deoxy-D-xylulose 5-phosphate + Iminoglycine + Thiocarboxy-[sulfur-carrier protein] => 2-[(2R,5Z)-2-Carboxy-4-methylthiazol-5(2H)-ylidene]ethyl phosphate. 1-Deoxy-D-xylulose 5-phosphate + Iminoglycine + Thiocarboxy-[sulfur-carrier protein] <=> 2-[(2R,5Z)-2-Carboxy-4-methylthiazol-5(2H)-ylidene]ethyl phosphate + Sulfur-carrier protein + 2 H2O (R10247, EC 2.8.1.10). Catalysed by thiazole synthase: QEZ52_06645.
(5) 2-[(2R,5Z)-2-Carboxy-4-methylthiazol-5(2H)-ylidene]ethyl phosphate => 2-(2-Carboxy-4-methylthiazol-5-yl)ethyl phosphate. Reaction R09977. No gene is listed for this step.
(6) New starting compound: Aminoimidazole ribotide => 4-Amino-2-methyl-5-(phosphooxymethyl)pyrimidine. Aminoimidazole ribotide + S-Adenosyl-L-methionine <=> 4-Amino-2-methyl-5-(phosphooxymethyl)pyrimidine + 5'-Deoxyadenosine + L-Methionine + Formate + CO (R03472, EC 4.1.99.17). Catalysed by phosphomethylpyrimidine synthase: thiC (QEZ52_06660).
(7) 4-Amino-2-methyl-5-(phosphooxymethyl)pyrimidine => 4-Amino-5-hydroxymethyl-2-methylpyrimidine diphosphate. ATP + 4-Amino-2-methyl-5-(phosphooxymethyl)pyrimidine <=> ADP + 4-Amino-5-hydroxymethyl-2-methylpyrimidine diphosphate (R04509, EC 2.7.4.7). Catalysed by hydroxymethylpyrimidine/phosphomethylpyrimidine kinase: QEZ52_06630.
(8) 4-Amino-5-hydroxymethyl-2-methylpyrimidine diphosphate + 2-(2-Carboxy-4-methylthiazol-5-yl)ethyl phosphate => Thiamin monophosphate. 4-Amino-5-hydroxymethyl-2-methylpyrimidine diphosphate + 2-(2-Carboxy-4-methylthiazol-5-yl)ethyl phosphate <=> Thiamin monophosphate + Diphosphate + CO2 (R10712, EC 2.5.1.3). Catalysed by thiamine-phosphate pyrophosphorylase: QEZ52_06640, QEZ52_12310.
(9) Thiamin monophosphate => Thiamin diphosphate. Reaction R00617. No gene is listed for this step.

## Reaction sequence 22 (genes listed for only part of it)
(1) L-Valine <=> 3-Methyl-2-oxobutanoic acid. L-Valine + 2-Oxoglutarate <=> 3-Methyl-2-oxobutanoic acid + L-Glutamate (R01214, EC 2.6.1.42). Catalysed by branched-chain amino acid aminotransferase: QEZ52_01385, QEZ52_01940, QEZ52_05425, QEZ52_15610.
(2) 3-Methyl-2-oxobutanoic acid => 2-Dehydropantoate. 5,10-Methylenetetrahydrofolate + 3-Methyl-2-oxobutanoic acid + H2O <=> Tetrahydrofolate + 2-Dehydropantoate (R01226, EC 2.1.2.11). Catalysed by 3-methyl-2-oxobutanoate hydroxymethyltransferase: QEZ52_01870, QEZ52_13540, panB (QEZ52_19640), QEZ52_21870.
(3) 2-Dehydropantoate => (R)-Pantoate. Reaction R02472. No gene is listed for this step.
(4) New starting compound: L-Aspartate => beta-Alanine. Reaction R00489. No gene is listed for this step.
(5) (R)-Pantoate + beta-Alanine => Pantothenate. ATP + (R)-Pantoate + beta-Alanine <=> AMP + Diphosphate + Pantothenate (R02473, EC 6.3.2.1). Catalysed by pantoate--beta-alanine ligase: panC (QEZ52_19635).

## Further reactions
  Demethylmenaquinol => Menaquinol. Demethylmenaquinol + S-Adenosyl-L-methionine <=> Menaquinol + S-Adenosyl-L-homocysteine (R09736, EC 2.1.1.163). Catalysed by demethylmenaquinone methyltransferase / 2-methoxy-6-polyprenyl-1,4-benzoquinol methylase: ubiE.
  2-Polyprenyl-6-methoxyphenol => 2-Methoxy-6-all-trans-polyprenyl-1,4-benzoquinol. 2-Polyprenyl-6-methoxyphenol + Oxygen <=> 2-Methoxy-6-all-trans-polyprenyl-1,4-benzoquinol + H2O (R12658, EC 1.14.13.-). Catalysed by 2-octaprenyl-6-methoxyphenol hydroxylase: QEZ52_07760, QEZ52_19870.
  Coproporphyrin III => Fe-coproporphyrin III. Fe-coproporphyrin III + 2 H+ <=> Coproporphyrin III + Fe2+ (R11329, EC 4.99.1.9). Catalysed by protoporphyrin/coproporphyrin ferrochelatase: hemH.
  Glycine => 5-Aminolevulinate. Succinyl-CoA + Glycine <=> 5-Aminolevulinate + CoA + CO2 (R00830, EC 2.3.1.37). Catalysed by 5-aminolevulinate synthase: hemA (QEZ52_12935), hemA (QEZ52_13850).
  D-Glucose 1-phosphate => UDP-glucose. UTP + D-Glucose 1-phosphate <=> Diphosphate + UDP-glucose (R00289, EC 2.7.7.9). Catalysed by UTP--glucose-1-phosphate uridylyltransferase: galU (QEZ52_01625).
  L-Gulonate => L-Gulono-1,4-lactone. L-Gulono-1,4-lactone + H2O <=> L-Gulonate (R02933, EC 3.1.1.17). Catalysed by gluconolactonase: QEZ52_16575.
  Thiamine => Thiamin diphosphate. ATP + Thiamine <=> AMP + Thiamin diphosphate (R00619, EC 2.7.6.2). Catalysed by thiamine pyrophosphokinase: QEZ52_18600.
  3-Sulfopyruvate => Sulfoacetaldehyde. 3-Sulfopyruvate <=> Sulfoacetaldehyde + CO2 (R05774, EC 4.1.1.79). Catalysed by sulfopyruvate decarboxylase subunit alpha: QEZ52_21965; sulfopyruvate decarboxylase subunit beta: comE (QEZ52_21960).
  3-Aminopropanal => beta-Alanine. 3-Aminopropanal + NAD+ + H2O <=> beta-Alanine + NADH + H+ (R00904, EC 1.2.1.3). Catalysed by aldehyde dehydrogenase (NAD+): QEZ52_02045, QEZ52_16215, QEZ52_19670, QEZ52_20495.
  8-Amino-7-(carboxyamino)nonanoate => Dethiobiotin. 8-Amino-7-(carboxyamino)nonanoate + ATP <=> Dethiobiotin + ADP + Orthophosphate (R12934, EC 6.3.3.3). Catalysed by dethiobiotin synthetase: bioD.
  Siroheme => 12,18-Didecarboxysiroheme. Siroheme <=> 12,18-Didecarboxysiroheme + 2 CO2 (R12000, EC 4.1.1.111). Catalysed by siroheme decarboxylase: QEZ52_13015, QEZ52_13020, QEZ52_13025.
  Chorismate => 4-Amino-4-deoxychorismate. Chorismate + L-Glutamine <=> 4-Amino-4-deoxychorismate + L-Glutamate (R01716, EC 2.6.1.85). Catalysed by para-aminobenzoate synthetase component I: QEZ52_08425.
  4-Amino-4-deoxychorismate => 4-Aminobenzoate. 4-Amino-4-deoxychorismate <=> 4-Aminobenzoate + Pyruvate (R05553, EC 4.1.3.38). Catalysed by 4-amino-4-deoxychorismate lyase: QEZ52_08430.
  Phylloquinone => Phylloquinol. Phylloquinone + NADH + H+ <=> Phylloquinol + NAD+ (R03816, EC 1.6.5.2). Catalysed by NAD(P)H dehydrogenase (quinone): QEZ52_03250.
  Heme => Heme O. Heme + H2O + trans,trans-Farnesyl diphosphate <=> Heme O + Diphosphate (R07411, EC 2.5.1.141). Catalysed by heme o synthase: cyoE (QEZ52_06090).
  Heme O => Heme A. Heme O + H2O + 2 Acceptor <=> Heme A + 2 Reduced acceptor (R07412, EC 1.17.99.9). Catalysed by heme a synthase: QEZ52_12300.
  GTP => 7,8-Dihydroneopterin 3'-triphosphate. GTP + H2O <=> 7,8-Dihydroneopterin 3'-triphosphate + Formate (R00424, EC 3.5.4.16). Catalysed by GTP cyclohydrolase IB: folE2 (QEZ52_07665).
  4-Methyl-5-(2-phosphooxyethyl)thiazole + 4-Amino-5-hydroxymethyl-2-methylpyrimidine diphosphate => Thiamin monophosphate. 4-Amino-5-hydroxymethyl-2-methylpyrimidine diphosphate + 4-Methyl-5-(2-phosphooxyethyl)thiazole <=> Diphosphate + Thiamin monophosphate (R03223, EC 2.5.1.3). Catalysed by thiamine-phosphate pyrophosphorylase: QEZ52_06640, QEZ52_12310.
  Menaquinone => Menaquinol. Menaquinone + H+ + NADH <=> Menaquinol + NAD+ (R02964, EC 1.6.5.2). Catalysed by NAD(P)H dehydrogenase (quinone): QEZ52_03250.
  NAD+ => NADP+. ATP + NAD+ <=> ADP + NADP+ (R00104, EC 2.7.1.23). Catalysed by NAD+ kinase: QEZ52_15545.
  6-Hydroxymethyl-7,8-dihydropterin diphosphate => N-[(7,8-Dihydropterin-6-yl)methyl]-4-(beta-D-ribofuranosyl)aniline 5'-phosphate. 6-Hydroxymethyl-7,8-dihydropterin diphosphate + 4-(beta-D-Ribofuranosyl)aniline 5'-phosphate <=> N-[(7,8-Dihydropterin-6-yl)methyl]-4-(beta-D-ribofuranosyl)aniline 5'-phosphate + Diphosphate (R10339, EC 2.5.1.105). Catalysed by 7,8-dihydropterin-6-yl-methyl-4-(beta-D-ribofuranosyl)aminobenzene 5'-phosphate synthase: QEZ52_14795.
  Dihydrofolate <=> Folate. Dihydrofolate + NAD+ <=> Folate + NADH + H+ (R02235, EC 1.5.1.3). Catalysed by dihydrofolate reductase: QEZ52_15750.
  Folate => Tetrahydrofolate. Tetrahydrofolate + 2 NAD+ <=> Folate + 2 NADH + 2 H+ (R00937, EC 1.5.1.3). Catalysed by dihydrofolate reductase: QEZ52_15750.
  Tetrahydrofolate <=> THF-L-glutamate. ATP + Tetrahydrofolate + L-Glutamate <=> ADP + Orthophosphate + THF-L-glutamate (R00942, EC 6.3.2.17). Catalysed by dihydrofolate synthase / folylpolyglutamate synthase: QEZ52_19415.
  Folate => Tetrahydrofolate. Tetrahydrofolate + 2 NADP+ <=> Folate + 2 NADPH + 2 H+ (R00940, EC 1.5.1.3). Catalysed by dihydrofolate reductase: QEZ52_15750.
  Dihydrofolate <=> Folate. Dihydrofolate + NADP+ <=> Folate + NADPH + H+ (R02236, EC 1.5.1.3). Catalysed by dihydrofolate reductase: QEZ52_15750.
  UDP-glucuronate <=> UDP-D-galacturonate (R01385, EC 5.1.3.6). Catalysed by UDP-glucuronate 4-epimerase: QEZ52_21345.
  4-Amino-5-hydroxymethyl-2-methylpyrimidine => 4-Amino-2-methyl-5-(phosphooxymethyl)pyrimidine. ATP + 4-Amino-5-hydroxymethyl-2-methylpyrimidine <=> ADP + 4-Amino-2-methyl-5-(phosphooxymethyl)pyrimidine (R03471, EC 2.7.1.49). Catalysed by hydroxymethylpyrimidine/phosphomethylpyrimidine kinase: QEZ52_06630.
  Enzyme N6-(dihydrolipoyl)lysine <=> Enzyme N6-(lipoyl)lysine. Enzyme N6-(dihydrolipoyl)lysine + NAD+ <=> Enzyme N6-(lipoyl)lysine + NADH + H+ (R07618, EC 1.8.1.4). Catalysed by dihydrolipoyl dehydrogenase: lpdA (QEZ52_00865), lpdA (QEZ52_05175), lpdA (QEZ52_09840), lpdA (QEZ52_15615).
  L-Methionine => S-Adenosyl-L-methionine. Orthophosphate + Diphosphate + S-Adenosyl-L-methionine <=> ATP + L-Methionine + H2O (R00177, EC 2.5.1.6). Catalysed by S-adenosylmethionine synthetase: metK (QEZ52_03780).
  Nicotinamide => Nicotinate. Nicotinamide + H2O <=> Nicotinate + Ammonia (R01268, EC 3.5.1.19). Catalysed by nicotinamidase/pyrazinamidase: pncA (QEZ52_19690).
  Nicotinate => Nicotinate D-ribonucleotide. Nicotinate D-ribonucleotide + Diphosphate + ADP + Orthophosphate <=> Nicotinate + 5-Phospho-alpha-D-ribose 1-diphosphate + ATP + H2O + H+ (R01724, EC 6.3.4.21). Catalysed by nicotinate phosphoribosyltransferase: pncB (QEZ52_19680).
  Cob(I)alamin => Cobamide coenzyme. ATP + Cob(I)alamin <=> Triphosphate + Cobamide coenzyme (R01492, EC 2.5.1.17). Catalysed by cob(I)alamin adenosyltransferase: QEZ52_03540; cob(I)alamin adenosyltransferase: cobO.
  3-(4-Hydroxyphenyl)pyruvate => Homogentisate. 3-(4-Hydroxyphenyl)pyruvate + Oxygen <=> Homogentisate + CO2 (R02521, EC 1.13.11.27). Catalysed by 4-hydroxyphenylpyruvate dioxygenase: hppD (QEZ52_13640).
  L-Cysteine => [Enzyme]-S-sulfanylcysteine. [Enzyme]-cysteine + L-Cysteine <=> [Enzyme]-S-sulfanylcysteine + L-Alanine (R07460, EC 2.8.1.7). Catalysed by cysteine desulfurase: QEZ52_12720.
  Reduced FMN => Dimethylbenzimidazole. Reduced FMN + Oxygen <=> Dimethylbenzimidazole + D-Erythrose 4-phosphate + H2O (R09083, EC 1.13.11.79). Catalysed by 5,6-dimethylbenzimidazole synthase: bluB (QEZ52_03140).
  7,8-Dihydrobiopterin => Tetrahydrobiopterin. Tetrahydrobiopterin + NADP+ <=> 7,8-Dihydrobiopterin + NADPH + H+ (R11765, EC 1.5.1.3). Catalysed by dihydrofolate reductase: QEZ52_15750.
  THF-polyglutamate <=> THF-polyglutamate. ATP + THF-polyglutamate(n) + L-Glutamate <=> ADP + Orthophosphate + THF-polyglutamate(n+1) (R04241, EC 6.3.2.17). Catalysed by dihydrofolate synthase / folylpolyglutamate synthase: QEZ52_19415.

## Other genes on the map
  QEZ52_04000: SCP2 sterol-binding domain-containing protein [K24843]

This pathway is Biosynthesis of cofactors - Aliisedimentitalea scapharcae.
KEGG pathway asca01240

## Modules complete in this genome
  Adenine ribonucleotide biosynthesis, IMP => ADP,ATP (M00049)
  Pyrimidine ribonucleotide biosynthesis, UMP => UDP/UTP,CDP/CTP (M00052)
  C1-unit interconversion, prokaryotes (M00140)
  NAD biosynthesis, aspartate => quinolinate => NAD (M00115)
  Glutathione biosynthesis, glutamate => glutathione (M00118)
  Coenzyme A biosynthesis, pantothenate => CoA (M00120)
  Biotin biosynthesis, pimeloyl-ACP/CoA => biotin (M00123)
  Pimeloyl-ACP biosynthesis, BioC-BioH pathway, malonyl-ACP => pimeloyl-ACP (M00572)
  Lipoic acid biosynthesis, plants and bacteria, octanoyl-ACP => dihydrolipoyl-E2/H (M00881)
  Molybdenum cofactor biosynthesis, GTP => molybdenum cofactor (M00880)
  Cobalamin biosynthesis, aerobic, uroporphyrinogen III => precorrin 2 => cobyrinate a,c-diamide (M00925)
